Protein export - Prochlorococcus sp. MIT 0801
KEGG pathway prm03060
Organism: Prochlorococcus sp. MIT 0801 (Prokaryotes > Bacteria > Cyanobacteriota > Prochlorococcus)
Projected from a reference pathway through KEGG orthologs, so not all of it need apply to this organism.
Class: Genetic Information Processing > Folding, sorting and degradation

[Genes]
- EW15_2059: Preprotein translocase secY subunit [K03076]
- EW15_0295: Preprotein translocase subunit SecE [K03073]
- EW15_1887: Preprotein translocase subunit SecG [K03075]
- EW15_0970: Protein-export membrane protein SecD [K03072]
- EW15_0971: Protein-export membrane protein SecF [K03074]
- EW15_1716: Inner membrane protein translocase component YidC [K03217]
- EW15_2166: Protein export cytoplasm protein SecA ATPase RNA helicase [K03070; EC 7.4.2.8]
- EW15_1764: Signal recognition particle [K03106; EC 3.6.5.4]
- EW15_0011: Signal recognition particle receptor protein FtsY (alpha subunit) [K03110]
- EW15_0344: Twin-arginine translocation protein TatA [K03116]
- EW15_0559: Twin-arginine translocation protein TatC [K03118]
- EW15_0612: Signal peptidase I [K03100; EC 3.4.21.89]
- EW15_0703: Signal peptidase I [K03100; EC 3.4.21.89]
- EW15_0828: Lipoprotein signal peptidase [K03101; EC 3.4.23.36]
